One subsystem of AGORA2 Shigella dysenteriae 155 74, a genome-scale metabolic model of Shigella dysenteriae 155 74, version 2.01: 10 reactions and 14 genes.

- 2 Acetyl-CoA ⇌ Acetoacetyl-CoA + CoA in the cytosol. Acetyl Coenzyme A C-Acetyltransferase (EC 2.3.1.9), encoded by (SD15574_RS03535 or SD15574_RS17380 or SD15574_RS11080) or (SD15574_RS17380 or SD15574_RS08935 or SD15574_RS03535 or SD15574_RS11080).
- chorismate + L-glutamine → anthranilate + L-glutamate + H+ + Pyruvate in the cytosol. anthranilate synthase (EC 4.1.3.27), encoded by 766142.3.560_1.peg or 766142.3.561_2_5.peg.
- anthranilate + 5-Phospho-alpha-D-ribose 1-diphosphate → Diphosphate + N-(5-Phospho-D-ribosyl)anthranilate in the cytosol. anthranilate phosphoribosyltransferase (EC 2.4.2.18), encoded by 766142.3.561_2_5.peg.
- N-(5-Phospho-D-ribosyl)anthranilate ⇌ 1-(2-Carboxyphenylamino)-1-deoxy-D-ribulose 5-phosphate in the cytosol. phosphoribosylanthranilate isomerase (EC 5.3.1.24), encoded by 766142.3.562_9_6.peg.
- 1-(2-Carboxyphenylamino)-1-deoxy-D-ribulose 5-phosphate + H+ → C-(3-Indolyl)-glycerol 3-phosphate + CO2 + H2O in the cytosol. indole-3-glycerol-phosphate synthase (EC 4.1.1.48), encoded by 766142.3.562_9_6.peg.
- C-(3-Indolyl)-glycerol 3-phosphate + L-serine → Glyceraldehyde 3-phosphate + H2O + L-tryptophan in the cytosol. tryptophan synthase (indoleglycerol phosphate) (EC 4.2.1.20), encoded by 766142.3.563_11.peg or 766142.3.564_10.peg.
- C-(3-Indolyl)-glycerol 3-phosphate ⇌ Glyceraldehyde 3-phosphate + Indole in the cytosol. (1S,2R)-1-C-(indol-3-yl)glycerol 3-phosphate (EC 4.2.1.20), encoded by SD15574_RS19840 and SD15574_RS19835.
- Indole + L-serine → H2O + L-tryptophan in the cytosol. tryptophan synthase (indole) (EC 4.2.1.122, 4.2.1.20), encoded by SD15574_RS19835 and SD15574_RS19840.
- H2O + L-tryptophan → Indole + Ammonium + Pyruvate in the cytosol. Tryptophanase (L-tryptophan) irreversible, encoded by SD15574_RS01505.
- chorismate + Ammonium → anthranilate + H2O + H+ + Pyruvate in the cytosol. anthranilate synthase 2 (EC 4.1.3.27), encoded by SD15574_RS19850 and SD15574_RS19855.

Genes: SD15574_RS03535, SD15574_RS17380, SD15574_RS11080, SD15574_RS08935, 766142.3.561_2_5.peg, 766142.3.560_1.peg, SD15574_RS19850, SD15574_RS19855, 766142.3.562_9_6.peg, SD15574_RS01505, 766142.3.563_11.peg, 766142.3.564_10.peg, SD15574_RS19835, SD15574_RS19840

Subsystem: Tryptophan metabolism